GCA_000020225.1 (dienerlab/2026_strain_course): S-adenosyl-L-methionine cycle II
Organism: an organism or community that the file does not name
6 reactions and 3 genes.

reaction | equation | compartment | EC | gene rule | PMID
rxn00141_c0: S-Adenosyl-L-homocysteine hydrolase | H2O + S-Adenosyl-homocysteine <=> Homocysteine + Adenosine | cytosol | 3.13.2.1 | CP001071_1_1073 | -
rxn03052_c0: 5-Methyltetrahydropteroyltri-L-glutamate:L-homocysteine S-methyltransferase | Homocysteine + 5-Methyltetrahydropteroyltri-L-glutamate => L-Methionine + Tetrahydropteroyltri-L-glutamate | cytosol | 2.1.1.14 | - | -
rxn00126_c0: ATP:L-methionine S-adenosyltransferase | H2O + ATP + L-Methionine => PPi + Phosphate + H+ + S-Adenosyl-L-methionine | cytosol | 2.5.1.6 | CP001071_1_1072 | -
rxn16206_c0: 5-methyltetrahydropteroyltri-L-glutamate:L-selenohomocysteine Se-methyltransferase | 5-Methyltetrahydropteroyltri-L-glutamate + Selenohomocysteine <=> Tetrahydropteroyltri-L-glutamate + Selenomethionine | cytosol | 2.1.1.13 | CP001071_1_1971 | -
rxn03264_c0: ATP:L-selenomethione S-adenosyltransferase | H2O + ATP + Selenomethionine => PPi + Phosphate + H+ + Se-Adenosylselenomethionine | cytosol | 2.5.1.6 | CP001071_1_1072 | -
rxn03378_c0: Se-Adenosylselenohomocysteine hydrolase | H2O + Se-Adenosylselenohomocysteine <=> Adenosine + Selenohomocysteine | cytosol | 3.13.2.1 | CP001071_1_1073 | -